# Fatty acid biosynthesis - Chlamydia psittaci 01DC11
KEGG pathway chs00061
Organism: Chlamydia psittaci 01DC11 (Prokaryotes > Bacteria > Chlamydiota > Chlamydia)
The steps and any description are KEGG's general ones. This genome's genes are matched to them by orthology.
Class: Metabolism > Lipid metabolism

Fatty acid biosynthesis, elongation (module M00083, complete in this genome)
Step 1: Acetyl-[acyl-carrier protein] + Malonyl-[acyl-carrier protein] => Acetoacetyl-[acp]. Acetyl-[acyl-carrier protein] + Malonyl-[acyl-carrier protein] <=> Acetoacetyl-[acp] + CO2 + Acyl-carrier protein (R04355, EC 2.3.1.179). Catalysed by 3-oxoacyl-[acyl-carrier-protein] synthase II: fabF (CPS0A_0919).
Step 2: Acetoacetyl-[acp] <=> (3R)-3-Hydroxybutanoyl-[acyl-carrier protein]. (3R)-3-Hydroxybutanoyl-[acyl-carrier protein] + NADP+ <=> Acetoacetyl-[acp] + NADPH + H+ (R04533, EC 1.1.1.100). Catalysed by 3-oxoacyl-[acyl-carrier protein] reductase: fabG (CPS0A_0534), CPS0A_0779.
Step 3: (3R)-3-Hydroxybutanoyl-[acyl-carrier protein] <=> But-2-enoyl-[acyl-carrier protein]. (3R)-3-Hydroxybutanoyl-[acyl-carrier protein] <=> But-2-enoyl-[acyl-carrier protein] + H2O (R04428, EC 4.2.1.59). Catalysed by 3-hydroxyacyl-[acyl-carrier-protein] dehydratase: fabZ (CPS0A_0105).
Step 4: But-2-enoyl-[acyl-carrier protein] <=> Butyryl-[acp]. Butyryl-[acp] + NAD+ <=> But-2-enoyl-[acyl-carrier protein] + NADH + H+ (R04429, EC 1.3.1.9). Catalysed by enoyl-[acyl-carrier protein] reductase I: CPS0A_0426. Alternatively: Butyryl-[acp] + NADP+ <=> But-2-enoyl-[acyl-carrier protein] + NADPH + H+ (R04430, EC 1.3.1.10). Catalysed by enoyl-[acyl-carrier protein] reductase I: CPS0A_0426.
Step 5: Butyryl-[acp] + Malonyl-[acyl-carrier protein] => 3-Oxohexanoyl-[acp]. Butyryl-[acp] + Malonyl-[acyl-carrier protein] <=> 3-Oxohexanoyl-[acp] + CO2 + Acyl-carrier protein (R04952, EC 2.3.1.179). Catalysed by 3-oxoacyl-[acyl-carrier-protein] synthase II: fabF.
Step 6: 3-Oxohexanoyl-[acp] <=> (3R)-3-Hydroxyhexanoyl-[acyl-carrier protein]. (3R)-3-Hydroxyhexanoyl-[acyl-carrier protein] + NADP+ <=> 3-Oxohexanoyl-[acp] + NADPH + H+ (R04953, EC 1.1.1.100). Catalysed by 3-oxoacyl-[acyl-carrier protein] reductase: fabG, CPS0A_0779.
Step 7: (3R)-3-Hydroxyhexanoyl-[acyl-carrier protein] <=> trans-Hex-2-enoyl-[acp]. (3R)-3-Hydroxyhexanoyl-[acyl-carrier protein] <=> trans-Hex-2-enoyl-[acp] + H2O (R04954, EC 4.2.1.59). Catalysed by 3-hydroxyacyl-[acyl-carrier-protein] dehydratase: fabZ.
Step 8: trans-Hex-2-enoyl-[acp] <=> Hexanoyl-[acp]. Hexanoyl-[acp] + NAD+ <=> trans-Hex-2-enoyl-[acp] + NADH + H+ (R04955, EC 1.3.1.9). Catalysed by enoyl-[acyl-carrier protein] reductase I: CPS0A_0426. Alternatively: Hexanoyl-[acp] + NADP+ <=> trans-Hex-2-enoyl-[acp] + NADPH + H+ (R04956, EC 1.3.1.10). Catalysed by enoyl-[acyl-carrier protein] reductase I: CPS0A_0426.
Step 9: Hexanoyl-[acp] + Malonyl-[acyl-carrier protein] => 3-Oxooctanoyl-[acp]. Hexanoyl-[acp] + Malonyl-[acyl-carrier protein] <=> 3-Oxooctanoyl-[acp] + CO2 + Acyl-carrier protein (R04957, EC 2.3.1.179). Catalysed by 3-oxoacyl-[acyl-carrier-protein] synthase II: fabF.
Step 10: 3-Oxooctanoyl-[acp] <=> (3R)-3-Hydroxyoctanoyl-[acyl-carrier protein]. (3R)-3-Hydroxyoctanoyl-[acyl-carrier protein] + NADP+ <=> 3-Oxooctanoyl-[acp] + NADPH + H+ (R04536, EC 1.1.1.100). Catalysed by 3-oxoacyl-[acyl-carrier protein] reductase: fabG, CPS0A_0779.
Step 11: (3R)-3-Hydroxyoctanoyl-[acyl-carrier protein] <=> trans-Oct-2-enoyl-[acp]. (3R)-3-Hydroxyoctanoyl-[acyl-carrier protein] <=> trans-Oct-2-enoyl-[acp] + H2O (R04537, EC 4.2.1.59). Catalysed by 3-hydroxyacyl-[acyl-carrier-protein] dehydratase: fabZ.
Step 12: trans-Oct-2-enoyl-[acp] <=> Octanoyl-[acp]. Octanoyl-[acp] + NAD+ <=> trans-Oct-2-enoyl-[acp] + NADH + H+ (R04958, EC 1.3.1.9). Catalysed by enoyl-[acyl-carrier protein] reductase I: CPS0A_0426. Alternatively: Octanoyl-[acp] + NADP+ <=> trans-Oct-2-enoyl-[acp] + NADPH + H+ (R04959, EC 1.3.1.10). Catalysed by enoyl-[acyl-carrier protein] reductase I: CPS0A_0426.
Step 13: Octanoyl-[acp] + Malonyl-[acyl-carrier protein] => 3-Oxodecanoyl-[acp]. Octanoyl-[acp] + Malonyl-[acyl-carrier protein] <=> 3-Oxodecanoyl-[acp] + CO2 + Acyl-carrier protein (R04960, EC 2.3.1.179). Catalysed by 3-oxoacyl-[acyl-carrier-protein] synthase II: fabF.
Step 14: 3-Oxodecanoyl-[acp] <=> (3R)-3-Hydroxydecanoyl-[acyl-carrier protein]. (3R)-3-Hydroxydecanoyl-[acyl-carrier protein] + NADP+ <=> 3-Oxodecanoyl-[acp] + NADPH (R04534, EC 1.1.1.100). Catalysed by 3-oxoacyl-[acyl-carrier protein] reductase: fabG, CPS0A_0779.
Step 15: (3R)-3-Hydroxydecanoyl-[acyl-carrier protein] <=> trans-Dec-2-enoyl-[acp]. (3R)-3-Hydroxydecanoyl-[acyl-carrier protein] <=> trans-Dec-2-enoyl-[acp] + H2O (R04535, EC 4.2.1.59). Catalysed by 3-hydroxyacyl-[acyl-carrier-protein] dehydratase: fabZ.
Step 16: trans-Dec-2-enoyl-[acp] <=> Decanoyl-[acp]. Decanoyl-[acp] + NAD+ <=> trans-Dec-2-enoyl-[acp] + NADH + H+ (R04961, EC 1.3.1.9). Catalysed by enoyl-[acyl-carrier protein] reductase I: CPS0A_0426. Alternatively: Decanoyl-[acp] + NADP+ <=> trans-Dec-2-enoyl-[acp] + NADPH + H+ (R04962, EC 1.3.1.10). Catalysed by enoyl-[acyl-carrier protein] reductase I: CPS0A_0426.
Step 17: Decanoyl-[acp] + Malonyl-[acyl-carrier protein] => 3-Oxododecanoyl-[acp]. Decanoyl-[acp] + Malonyl-[acyl-carrier protein] <=> 3-Oxododecanoyl-[acp] + CO2 + Acyl-carrier protein (R04963, EC 2.3.1.179). Catalysed by 3-oxoacyl-[acyl-carrier-protein] synthase II: fabF.
Step 18: 3-Oxododecanoyl-[acp] <=> (3R)-3-Hydroxydodecanoyl-[acyl-carrier protein]. (3R)-3-Hydroxydodecanoyl-[acyl-carrier protein] + NADP+ <=> 3-Oxododecanoyl-[acp] + NADPH + H+ (R04964, EC 1.1.1.100). Catalysed by 3-oxoacyl-[acyl-carrier protein] reductase: fabG, CPS0A_0779.
Step 19: (3R)-3-Hydroxydodecanoyl-[acyl-carrier protein] <=> trans-Dodec-2-enoyl-[acp]. (3R)-3-Hydroxydodecanoyl-[acyl-carrier protein] <=> trans-Dodec-2-enoyl-[acp] + H2O (R04965, EC 4.2.1.59). Catalysed by 3-hydroxyacyl-[acyl-carrier-protein] dehydratase: fabZ.
Step 20: trans-Dodec-2-enoyl-[acp] <=> Dodecanoyl-[acyl-carrier protein]. Dodecanoyl-[acyl-carrier protein] + NAD+ <=> trans-Dodec-2-enoyl-[acp] + NADH + H+ (R04724, EC 1.3.1.9). Catalysed by enoyl-[acyl-carrier protein] reductase I: CPS0A_0426. Alternatively: Dodecanoyl-[acyl-carrier protein] + NADP+ <=> trans-Dodec-2-enoyl-[acp] + NADPH + H+ (R04725, EC 1.3.1.10). Catalysed by enoyl-[acyl-carrier protein] reductase I: CPS0A_0426.
Step 21: Dodecanoyl-[acyl-carrier protein] + Malonyl-[acyl-carrier protein] => 3-Oxotetradecanoyl-[acp]. Dodecanoyl-[acyl-carrier protein] + Malonyl-[acyl-carrier protein] <=> 3-Oxotetradecanoyl-[acp] + CO2 + Acyl-carrier protein (R04726, EC 2.3.1.179). Catalysed by 3-oxoacyl-[acyl-carrier-protein] synthase II: fabF.
Step 22: 3-Oxotetradecanoyl-[acp] <=> (3R)-3-Hydroxytetradecanoyl-[acyl-carrier protein]. (3R)-3-Hydroxytetradecanoyl-[acyl-carrier protein] + NADP+ <=> 3-Oxotetradecanoyl-[acp] + NADPH + H+ (R04566, EC 1.1.1.100). Catalysed by 3-oxoacyl-[acyl-carrier protein] reductase: fabG, CPS0A_0779.
Step 23: (3R)-3-Hydroxytetradecanoyl-[acyl-carrier protein] <=> trans-Tetradec-2-enoyl-[acp]. (3R)-3-Hydroxytetradecanoyl-[acyl-carrier protein] <=> trans-Tetradec-2-enoyl-[acp] + H2O (R04568, EC 4.2.1.59). Catalysed by 3-hydroxyacyl-[acyl-carrier-protein] dehydratase: fabZ.
Step 24: trans-Tetradec-2-enoyl-[acp] <=> Tetradecanoyl-[acp]. Tetradecanoyl-[acp] + NAD+ <=> trans-Tetradec-2-enoyl-[acp] + NADH + H+ (R04966, EC 1.3.1.9). Catalysed by enoyl-[acyl-carrier protein] reductase I: CPS0A_0426. Alternatively: Tetradecanoyl-[acp] + NADP+ <=> trans-Tetradec-2-enoyl-[acp] + NADPH + H+ (R04967, EC 1.3.1.10). Catalysed by enoyl-[acyl-carrier protein] reductase I: CPS0A_0426.
Step 25: Tetradecanoyl-[acp] + Malonyl-[acyl-carrier protein] => 3-Oxohexadecanoyl-[acp]. Tetradecanoyl-[acp] + Malonyl-[acyl-carrier protein] <=> 3-Oxohexadecanoyl-[acp] + CO2 + Acyl-carrier protein (R04968, EC 2.3.1.179). Catalysed by 3-oxoacyl-[acyl-carrier-protein] synthase II: fabF.
Step 26: 3-Oxohexadecanoyl-[acp] <=> (3R)-3-Hydroxypalmitoyl-[acyl-carrier protein]. (3R)-3-Hydroxypalmitoyl-[acyl-carrier protein] + NADP+ <=> 3-Oxohexadecanoyl-[acp] + NADPH + H+ (R04543, EC 1.1.1.100). Catalysed by 3-oxoacyl-[acyl-carrier protein] reductase: fabG, CPS0A_0779.
Step 27: (3R)-3-Hydroxypalmitoyl-[acyl-carrier protein] <=> trans-Hexadec-2-enoyl-[acp]. (3R)-3-Hydroxypalmitoyl-[acyl-carrier protein] <=> trans-Hexadec-2-enoyl-[acp] + H2O (R04544, EC 4.2.1.59). Catalysed by 3-hydroxyacyl-[acyl-carrier-protein] dehydratase: fabZ.
Step 28: trans-Hexadec-2-enoyl-[acp] <=> Hexadecanoyl-[acp]. Hexadecanoyl-[acp] + NAD+ <=> trans-Hexadec-2-enoyl-[acp] + NADH + H+ (R04969, EC 1.3.1.9). Catalysed by enoyl-[acyl-carrier protein] reductase I: CPS0A_0426. Alternatively: Hexadecanoyl-[acp] + NADP+ <=> trans-Hexadec-2-enoyl-[acp] + NADPH + H+ (R04970, EC 1.3.1.10). Catalysed by enoyl-[acyl-carrier protein] reductase I: CPS0A_0426.

Fatty acid biosynthesis, initiation (module M00082, complete in this genome)
Step 1: Acetyl-CoA <=> Malonyl-CoA. ATP + Acetyl-CoA + HCO3- <=> ADP + Orthophosphate + Malonyl-CoA (R00742, EC 6.4.1.2). Catalysed by acetyl-CoA carboxylase, biotin carboxylase subunit: accC (CPS0A_0606); acetyl-CoA carboxylase carboxyl transferase subunit alpha: accA (CPS0A_0418); acetyl-CoA carboxylase carboxyl transferase subunit beta: accD (CPS0A_0381); acetyl-CoA carboxylase biotin carboxyl carrier protein: accB (CPS0A_0605).
Step 2: Malonyl-CoA => Malonyl-[acyl-carrier protein]. Malonyl-CoA + Acyl-carrier protein <=> CoA + Malonyl-[acyl-carrier protein] (R01626, EC 2.3.1.39). Catalysed by [acyl-carrier-protein] S-malonyltransferase: fabD (CPS0A_0533).
Step 3: From the substrate of step 1: Acetyl-CoA => Acetyl-[acyl-carrier protein]. Reaction R01624. No gene is listed for this step.
Step 4: Acetyl-[acyl-carrier protein] + Malonyl-[acyl-carrier protein] => Acetoacetyl-[acp]. Reaction R04355 (fabF), as in step 1 of module M00083.
- Alternative to steps 3-4: Acetyl-CoA + Malonyl-[acyl-carrier protein] => Acetoacetyl-[acp]. Acetyl-CoA + Malonyl-[acyl-carrier protein] <=> Acetoacetyl-[acp] + CoA + CO2 (R10707, EC 2.3.1.180). Catalysed by 3-oxoacyl-[acyl-carrier-protein] synthase III: fabH (CPS0A_0532).

Further reactions
- Acyl-[acyl-carrier protein] + Malonyl-[acyl-carrier protein] => 3-Oxoacyl-[acyl-carrier protein]. Acyl-[acyl-carrier protein] + Malonyl-[acyl-carrier protein] <=> 3-Oxoacyl-[acyl-carrier protein] + CO2 + Acyl-carrier protein (R02768, EC 2.3.1.179). Catalysed by 3-oxoacyl-[acyl-carrier-protein] synthase II: fabF.
- 3-Oxoacyl-[acyl-carrier protein] <=> (3R)-3-Hydroxyacyl-[acyl-carrier protein]. (3R)-3-Hydroxyacyl-[acyl-carrier protein] + NADP+ <=> 3-Oxoacyl-[acyl-carrier protein] + NADPH + H+ (R02767, EC 1.1.1.100). Catalysed by 3-oxoacyl-[acyl-carrier protein] reductase: fabG, CPS0A_0779.
- (3R)-3-Hydroxyacyl-[acyl-carrier protein] <=> trans-2,3-Dehydroacyl-[acyl-carrier protein]. (3R)-3-Hydroxyacyl-[acyl-carrier protein] <=> trans-2,3-Dehydroacyl-[acyl-carrier protein] + H2O (R10208, EC 4.2.1.59). Catalysed by 3-hydroxyacyl-[acyl-carrier-protein] dehydratase: fabZ.
- trans-2,3-Dehydroacyl-[acyl-carrier protein] <=> Acyl-[acyl-carrier protein]. Acyl-[acyl-carrier protein] + NAD+ <=> trans-2,3-Dehydroacyl-[acyl-carrier protein] + NADH + H+ (R01403, EC 1.3.1.9). Catalysed by enoyl-[acyl-carrier protein] reductase I: CPS0A_0426.
- trans-2,3-Dehydroacyl-[acyl-carrier protein] <=> Acyl-[acyl-carrier protein]. Acyl-[acyl-carrier protein] + NADP+ <=> trans-2,3-Dehydroacyl-[acyl-carrier protein] + NADPH + H+ (R01404, EC 1.3.1.10). Catalysed by enoyl-[acyl-carrier protein] reductase I: CPS0A_0426.
- Hexadecanoyl-[acp] + Malonyl-[acyl-carrier protein] => 3-Oxostearoyl-[acp]. Hexadecanoyl-[acp] + Malonyl-[acyl-carrier protein] <=> 3-Oxostearoyl-[acp] + Acyl-carrier protein + CO2 (R07762, EC 2.3.1.179). Catalysed by 3-oxoacyl-[acyl-carrier-protein] synthase II: fabF.
- 3-Oxostearoyl-[acp] <=> (3R)-3-Hydroxyoctadecanoyl-[acyl-carrier protein]. 3-Oxostearoyl-[acp] + NADPH + H+ <=> (3R)-3-Hydroxyoctadecanoyl-[acyl-carrier protein] + NADP+ (R07763, EC 1.1.1.100). Catalysed by 3-oxoacyl-[acyl-carrier protein] reductase: fabG, CPS0A_0779.
- (3R)-3-Hydroxyoctadecanoyl-[acyl-carrier protein] <=> (2E)-Octadecenoyl-[acp]. (3R)-3-Hydroxyoctadecanoyl-[acyl-carrier protein] <=> (2E)-Octadecenoyl-[acp] + H2O (R07764, EC 2.3.1.-, 4.2.1.-). Catalysed by 3-hydroxyacyl-[acyl-carrier-protein] dehydratase: fabZ.
- (2E)-Octadecenoyl-[acp] <=> Octadecanoyl-[acyl-carrier protein]. (2E)-Octadecenoyl-[acp] + NADH + H+ <=> Octadecanoyl-[acyl-carrier protein] + NAD+ (R07765, EC 1.3.1.9). Catalysed by enoyl-[acyl-carrier protein] reductase I: CPS0A_0426.

Other genes on the map
- acpP (CPS0A_0535): acyl carrier protein [K02078]

Compounds on the reference map, across all species
Acetyl-CoA; Malonyl-CoA; Palmitoyl-CoA; Acyl-[acyl-carrier protein]; Acyl-carrier protein; Hexadecanoic acid; Malonate; Long-chain fatty acid; 3-Oxoacyl-[acyl-carrier protein]; trans-2,3-Dehydroacyl-[acyl-carrier protein]; (9Z)-Octadecenoic acid; Oleoyl-[acyl-carrier protein]; Malonyl-[acyl-carrier protein]; (3R)-3-Hydroxyacyl-[acyl-carrier protein]; Octadecanoic acid; Decanoic acid; Dodecanoic acid; Long-chain acyl-CoA; Acetyl-[acyl-carrier protein]; Octadecanoyl-[acyl-carrier protein]; cis-Dec-3-enoyl-[acp]; But-2-enoyl-[acyl-carrier protein]; (3R)-3-Hydroxybutanoyl-[acyl-carrier protein]; (3R)-3-Hydroxydecanoyl-[acyl-carrier protein]; (3R)-3-Hydroxyoctanoyl-[acyl-carrier protein]; (3R)-3-Hydroxypalmitoyl-[acyl-carrier protein]; (3R)-3-Hydroxytetradecanoyl-[acyl-carrier protein]; Dodecanoyl-[acyl-carrier protein]; Acetoacetyl-[acp]; Butyryl-[acp]; 3-Oxohexanoyl-[acp]; (3R)-3-Hydroxyhexanoyl-[acyl-carrier protein]; trans-Hex-2-enoyl-[acp]; Hexanoyl-[acp]; 3-Oxooctanoyl-[acp]; trans-Oct-2-enoyl-[acp]; Octanoyl-[acp]; 3-Oxodecanoyl-[acp]; trans-Dec-2-enoyl-[acp]; Decanoyl-[acp]; 3-Oxododecanoyl-[acp]; (3R)-3-Hydroxydodecanoyl-[acyl-carrier protein]; trans-Dodec-2-enoyl-[acp]; 3-Oxotetradecanoyl-[acp]; trans-Tetradec-2-enoyl-[acp]; Tetradecanoyl-[acp]; 3-Oxohexadecanoyl-[acp]; trans-Hexadec-2-enoyl-[acp]; Hexadecanoyl-[acp]; Octanoic acid; Tetradecanoic acid; (9Z)-Hexadecenoic acid; 3-Oxostearoyl-[acp]; (3R)-3-Hydroxyoctadecanoyl-[acyl-carrier protein]; (2E)-Octadecenoyl-[acp]; Hexadecenoyl-[acyl-carrier protein]; Long-chain acyl-[acyl-carrier protein]; n-7 Unsaturated acyl-[acyl-carrier protein]

Modules complete in this genome
- Fatty acid biosynthesis, initiation (M00082)
- Fatty acid biosynthesis, elongation (M00083)

Related pathways
- Citrate cycle (TCA cycle); Glycerolipid metabolism; Glycerophospholipid metabolism; Pyruvate metabolism; Lipoic acid metabolism
